model_1 (rafaefarrukh/BSc_Thesis): Xenobiotic tolerance
Organism: an organism or community that the file does not name
11 reactions and 4 genes.
The model file names no subsystems; reactions are grouped by the subsystem or pathway that their identifiers have in BiGG, VMH, KEGG or MetaCyc, so a group may be only a fragment of its pathway.

reaction | equation | compartment | EC | gene rule | PMID
TNT nitroreductase 4 Hydroxylamino 2 6 dinitrotoluene | H+ + 2 NADPH + 2 4 6 Trinitrotoluene -> 4 Hydroxylamino 2 6 dinitrotoluene + H2O + 2 NADP+ | cytosol | - | BHNFPM_01223 or BHNFPM_02808 | -
2 4 6 dinitrotoluene meisenheimer dihydrideTNT derived hydroxylamines condensation | 4 Hydroxylamino 2 6 dinitrotoluene + 2 4 6 trinitrotoluene Meisenheimer dihydride complex -> N N bis 3 5 dinitrotolyl amine + H2O + Nitrite | cytosol | - | none (spontaneous) | -
N N bis 3 5 dinitrotolyl  amine extrusion pump | N N bis 3 5 dinitrotolyl amine [cytosol] + H+ [periplasm] -> N N bis 3 5 dinitrotolyl amine [extracellular space] + H+ [cytosol] | several | - | BHNFPM_01789 | -
TNT nitroreductase 4 Hydroxylamino 2 6 dinitrotoluene | H+ + 2 NADH + 2 4 6 Trinitrotoluene -> 4 Hydroxylamino 2 6 dinitrotoluene + H2O + 2 NAD+ | cytosol | - | BHNFPM_01223 or BHNFPM_02389 | -
TNT nitroreductase 2 Hydroxylamino 4 6 dinitrotoluene | H+ + 2 NADPH + 2 4 6 Trinitrotoluene -> 2 Hydroxylamino 4 6 dinitrotoluene + H2O + 2 NADP+ | cytosol | - | BHNFPM_01223 or BHNFPM_02808 | -
2 4 6 dinitrotoluene meisenheimer dihydrideTNT derived hydroxylamines condensation | 2 Hydroxylamino 4 6 dinitrotoluene + 2 4 6 trinitrotoluene Meisenheimer dihydride complex -> N 2 methyl 3 5 dinitrophenyl 4 methyl 3 5 dinitroaniline + H2O + Nitrite | cytosol | - | none (spontaneous) | -
N  2 methyl 3 5 dinitrophenyl  4 methyl 3 5 dinitroaniline extrusion pump | N 2 methyl 3 5 dinitrophenyl 4 methyl 3 5 dinitroaniline [cytosol] + H+ [periplasm] -> N 2 methyl 3 5 dinitrophenyl 4 methyl 3 5 dinitroaniline [extracellular space] + H+ [cytosol] | several | - | BHNFPM_01789 | -
TNT nitroreductase 2 Hydroxylamino 4 6 dinitrotoluene | H+ + 2 NADH + 2 4 6 Trinitrotoluene -> 2 Hydroxylamino 4 6 dinitrotoluene + H2O + 2 NAD+ | cytosol | - | BHNFPM_01223 | -
TNT nitroreductase Meisenheimer monohydride complex forming | H+ + NADPH + 2 2 4 6 Trinitrotoluene -> NADP+ + 2 2 4 6 Trinitrotoluene Meisenheimer monohydride complex | cytosol | - | BHNFPM_01223 | -
TNT nitroreductase Meisenheimer dihydride complex forming | H+ + NADPH + 2 2 4 6 Trinitrotoluene Meisenheimer monohydride complex -> NADP+ + 2 2 4 6 trinitrotoluene Meisenheimer dihydride complex | cytosol | - | BHNFPM_01223 | -
2 4 6 trinitrotoluene extrusion pump | H+ [periplasm] + 2 4 6 Trinitrotoluene [cytosol] -> H+ [cytosol] + 2 4 6 Trinitrotoluene [extracellular space] | several | - | BHNFPM_01789 | -

Genes: BHNFPM_01789, BHNFPM_01223, BHNFPM_02808, BHNFPM_02389